One subsystem of AGORA 1.03 Clostridium beijerinckii NCIMB 8052, a genome-scale metabolic model of Clostridium beijerinckii NCIMB 8052: 12 reactions and 2 genes.

1. Hydroxybenzoate octaprenyltransferase, EC 2.5.1.39
   4-hydroxybenzoate + all-trans-Octaprenyl diphosphate -> 3-Octaprenyl-4-hydroxybenzoate + Diphosphate  (cytosol)
   Genes: unknown gene

2. Octaprenyl-hydroxybenzoate decarboxylase, EC 4.1.1.98
   3-Octaprenyl-4-hydroxybenzoate + proton -> 2-Octaprenylphenol + carbon dioxide  (cytosol)
   Genes: unknown gene

3. 2-Octaprenylphenol hydroxylase (anaerobic)
   2-Octaprenylphenol + 2 ATP + 3 Water + Nicotinamide adenine dinucleotide -> 2-Octaprenyl-6-hydroxyphenol + 2 ADP + 3 proton + Nicotinamide adenine dinucleotide - reduced + 2 hydrogenphosphate  (cytosol)

4. 2-octaprenyl-6-hydroxyphenol methylase, EC 2.1.1.222
   2-Octaprenyl-6-hydroxyphenol + S-Adenosyl-L-methionine -> 2-Octaprenyl-6-methoxyphenol + S-Adenosyl-L-homocysteine + proton  (cytosol)
   Genes: unknown gene

5. 2-octaprenyl-6-methoxyphenol hydroxylase (anaerobic)
   2-Octaprenyl-6-methoxyphenol + 2 ATP + 3 Water + Nicotinamide adenine dinucleotide -> 2-Octaprenyl-6-methoxy-1,4-benzoquinol + 2 ADP + 3 proton + Nicotinamide adenine dinucleotide - reduced + 2 hydrogenphosphate  (cytosol)

6. 2-Octaprenyl-6-methoxy-benzoquinol methylase, EC 2.1.1.201
   2-Octaprenyl-6-methoxy-1,4-benzoquinol + S-Adenosyl-L-methionine -> 2-Octaprenyl-3-methyl-6-methoxy- 1,4-benzoquinol + S-Adenosyl-L-homocysteine + proton  (cytosol)
   Genes: 290402.34.peg.2914

7. 2-Octaprenyl-3-methyl-6-methoxy-1,4-benzoquinol hydroxylase (anaerobic)
   2-Octaprenyl-3-methyl-6-methoxy- 1,4-benzoquinol + 2 ATP + 3 Water + Nicotinamide adenine dinucleotide -> 2-Octaprenyl-3-methyl-5-hydroxy-6-methoxy-1,4-benzoquinol + 2 ADP + 3 proton + Nicotinamide adenine dinucleotide - reduced + 2 hydrogenphosphate  (cytosol)

8. 3-Dimethylubiquinonol 3-methyltransferase, EC 2.1.1.64
   2-Octaprenyl-3-methyl-5-hydroxy-6-methoxy-1,4-benzoquinol + S-Adenosyl-L-methionine -> S-Adenosyl-L-homocysteine + proton + Ubiquinol-8  (cytosol)

9. S-adenosylmethione:2-demthylmenaquinone methyltransferase (menaquinone 7), reversed
   S-Adenosyl-L-homocysteine + proton + Menaquinone 7 -> 2-Demethylmenaquinone 7 + S-Adenosyl-L-methionine  (cytosol)
   Genes: unknown gene

10. 1,4-dihydroxy-2-naphthoate polyprenyltransferase
   2-Demethylmenaquinone 7 + carbon dioxide + Nicotinamide adenine dinucleotide - reduced + Diphosphate -> 1,4-Dihydroxy-2-naphthoate + all-trans-Heptaprenyl diphosphate + Nicotinamide adenine dinucleotide  (cytosol)
   Genes: unknown gene

11. 1,4-dihydroxy-2-naphthoate octaprenyltransferase
   1,4-Dihydroxy-2-naphthoate + all-trans-Octaprenyl diphosphate -> 2-Demethylmenaquinone 8 + carbon dioxide + proton + Diphosphate  (cytosol)
   Genes: 290402.34.peg.2916

12. S-adenosylmethione:2-demthylmenaquinole methyltransferase (menaquinone 8), EC 2.1.1.163
   2-Demethylmenaquinol 8 + S-Adenosyl-L-methionine -> S-Adenosyl-L-homocysteine + proton + Menaquinol 8  (cytosol)
   Genes: 290402.34.peg.2914

Subsystem: Ubiquinone and other terpenoid-quinone biosynthesis